EMBL GEMs Vibrio cholerae O1 biovar El Tor str N16961: Alternate Carbon Metabolism
Organism: Vibrio cholerae O1 biovar El Tor str N16961
77 reactions and 77 genes.
The model file names no subsystems; reactions are grouped by the subsystem or pathway that their identifiers have in BiGG, VMH, KEGG or MetaCyc, so a group may be only a fragment of its pathway.

1. Arabinose-5-phosphate isomerase, EC 5.3.1.13
   D-Ribulose 5-phosphate <=> D-Arabinose 5-phosphate  (cytosol)
   Genes: NP_231410.1 or NP_232152.1

2. Alpha-amylase
   1,4-alpha-D-glucan => Maltohexaose  (cytosol)

3. Amylomaltase (maltohexaose), EC 2.4.1.25
   Maltose + Maltohexaose => D-Glucose + Maltoheptaose  (cytosol)
   Genes: NP_232415.1

4. Maltodextrin phosphorylase (maltoheptaose), EC 2.4.1.1
   Maltoheptaose + Phosphate <=> D-Glucose 1-phosphate + Maltohexaose  (cytosol)
   Genes: NP_232414.1

5. Maltodextrin phosphorylase (maltopentaose), EC 2.4.1.1
   Maltopentaose + Phosphate <=> D-Glucose 1-phosphate + Maltotetraose  (cytosol)
   Genes: NP_232414.1

6. Maltodextrin phosphorylase (maltohexaose), EC 2.4.1.1
   Maltohexaose + Phosphate <=> D-Glucose 1-phosphate + Maltopentaose  (cytosol)
   Genes: NP_232414.1

7. Phosphoglucomutase, EC 5.4.2.5
   D-Glucose 1-phosphate <=> D-Glucose 6-phosphate  (cytosol)
   Genes: NP_230260.1 or NP_231727.1 or NP_233051.1 or NP_233184.1

8. UDPglucose--hexose-1-phosphate uridylyltransferase, EC 2.7.7.12
   Alpha-D-Galactose 1-phosphate + UDPglucose <=> D-Glucose 1-phosphate + UDPgalactose  (cytosol)
   Genes: NP_231236.2

9. UDPglucose 4-epimerase, EC 5.1.3.2
   UDPglucose <=> UDPgalactose  (cytosol)
   Genes: NP_229918.1 or NP_233160.1

10. Amylomaltase (maltopentaose), EC 2.4.1.25
   Maltose + Maltopentaose => D-Glucose + Maltohexaose  (cytosol)
   Genes: NP_232415.1

11. Amylomaltase (maltotetraose), EC 2.4.1.25
   Maltose + Maltotetraose => D-Glucose + Maltopentaose  (cytosol)
   Genes: NP_232415.1

12. Maltodextrin glucosidase (maltotetraose)
   H2O + Maltotetraose => D-Glucose + Maltotriose  (cytosol)

13. Amylomaltase (maltotriose), EC 2.4.1.25
   Maltose + Maltotriose => D-Glucose + Maltotetraose  (cytosol)
   Genes: NP_232415.1

14. Maltodextrin glucosidase (maltotriose), EC 3.2.1.20
   H2O + Maltotriose => D-Glucose + Maltose  (cytosol)

15. Alpha-amylase (periplasm)
   1,4-alpha-D-glucan => Maltohexaose  (periplasm)
   Genes: NP_233246.1

16. Arbutin 6-phosphate glucohydrolase, EC 3.2.1.86
   Arbutin 6-phosphate + H2O => D-Glucose 6-phosphate + Hydroquinone  (cytosol)
   Genes: NP_230929.1 or NP_231198.1

17. N-acetylmuramate 6-phosphate hydrolase, EC 4.2.1.126
   N-acetylmuramate 6-phosphate + H2O => N-Acetyl-D-glucosamine 6-phosphate + D-Lactate  (cytosol)
   Genes: NP_229863.1

18. N-acetylglucosamine-6-phosphate deacetylase, EC 3.5.1.25
   N-Acetyl-D-glucosamine 6-phosphate + H2O => Acetate + D-Glucosamine 6-phosphate  (cytosol)
   Genes: NP_230640.1

19. Glucosamine-6-phosphate deaminase, EC 3.5.99.6
   D-Glucosamine 6-phosphate + H2O => D-Fructose 6-phosphate + Ammonium  (cytosol)
   Genes: NP_233409.1

20. Mannitol-1-phosphate 5-dehydrogenase, EC 1.1.1.17
   D-Mannitol 1-phosphate + NAD+ <=> D-Fructose 6-phosphate + H+ + NADH  (cytosol)
   Genes: NP_233428.1

21. Mannose-6-phosphate isomerase, EC 5.3.1.8
   D-Mannose 6-phosphate <=> D-Fructose 6-phosphate  (cytosol)
   Genes: NP_229925.1 or NP_231461.1

22. N-acetylmannosamine 6-phosphate epimerase, EC 5.1.3.9
   N-Acetyl-D-mannosamine 6-phosphate <=> N-Acetyl-D-glucosamine 6-phosphate  (cytosol)
   Genes: NP_231416.1

23. N-Acetylneuraminate lyase, EC 4.1.3.3
   N-Acetylneuraminate => N-Acetyl-D-mannosamine + Pyruvate  (cytosol)
   Genes: NP_231411.1

24. N-acetyl-D-mannosamine kinase, EC 2.7.1.60
   N-Acetyl-D-mannosamine + ATP => N-Acetyl-D-mannosamine 6-phosphate + ADP + H+  (cytosol)
   Genes: NP_231417.1

25. Methylisocitrate lyase, EC 4.1.3.30
   Methylisocitrate <=> Pyruvate + Succinate  (cytosol)
   Genes: NP_230980.1

26. Aldehyde dehydrogenase (propanal, NADP)
   H2O + NADP+ + Propanal => 2 H+ + NADPH + Propionate (n-C3:0)  (cytosol)
   Genes: NP_231453.1

27. Acetate-CoA ligase (ADP-forming), EC 6.2.1.13
   ATP + CoA + Propionate (n-C3:0) => ADP + Phosphate + Propanoyl-CoA  (cytosol)
   Genes: NP_229953.2

28. 2-methylcitrate synthase, EC 2.3.3.5
   H2O + Oxaloacetate + Propanoyl-CoA => 2-Methylcitrate + CoA + H+  (cytosol)
   Genes: NP_230981.1

29. 2-methylcitrate dehydratase, EC 4.2.1.79
   2-Methylcitrate => Cis-2-Methylaconitate + H2O  (cytosol)

30. 2-methylisocitrate dehydratase, EC 4.2.1.99
   Cis-2-Methylaconitate + H2O <=> Methylisocitrate  (cytosol)
   Genes: NP_230254.1 or NP_230982.1

31. Phosphate acetyltransferase, EC 2.3.1.8
   Phosphate + Propanoyl-CoA => CoA + Propanoyl phosphate  (cytosol)
   Genes: NP_230742.1

32. Propionate kinase, EC 2.7.2.15
   ADP + Propanoyl phosphate <=> ATP + Propionate (n-C3:0)  (cytosol)
   Genes: NP_232633.1

33. Allantoate amidohydrolase, EC 3.5.3.9
   Allantoate + 2 H+ + 2 H2O => CO2 + 2 Ammonium + (-)-Ureidoglycolate  (cytosol)

34. L-fucose isomerase, EC 5.3.1.3
   D Arabinose <=> D-Ribulose  (cytosol)
   Genes: NP_230186.1

35. Arginine deiminase, EC 3.5.3.6
   L-Arginine + H2O => L-Citrulline + Ammonium  (cytosol)
   Genes: NP_230077.1

36. L-ascorbate 6-phosphate lactonase, EC 3.1.1.-
   L-ascorbate-6-phosphate + H2O => 3-keto-L-gulonate-6-phosphate + H+  (cytosol)
   Genes: NP_232646.1

37. 3-keto-L-gulonate 6-phosphate decarboxylase, EC 4.1.1.85
   3-keto-L-gulonate-6-phosphate + H+ => CO2 + L-Xylulose 5-phosphate  (cytosol)
   Genes: NP_232640.1

38. L-xylulose 5-phosphate 3-epimerase, EC 5.1.3.22
   L-Xylulose 5-phosphate => L-Ribulose 5-phosphate  (cytosol)
   Genes: NP_232639.1 or NP_232642.1

39. L-ribulose-phosphate 4-epimerase, EC 5.1.3.4
   L-Ribulose 5-phosphate <=> D-Xylulose 5-phosphate  (cytosol)
   Genes: NP_232642.1

40. 6-phospho-beta-glucosidase
   H2O + 6pgg c => D-Glucose 6-phosphate + D-Glucose  (cytosol)
   Genes: NP_230929.1

41. 3,5-cyclic-nucleotide phosphodiesterase
   H2O + Cyclic diguanosine monophosphate => H+ + 5-Phosphoguanylyl(3->5)guanosine  (cytosol)
   Genes: NP_230307.1 or NP_230732.1 or NP_230992.2 or NP_231232.1 or NP_231485.1 or NP_232126.1 or NP_232609.1 or NP_233316.1

42. Diacetylchitobiose-6-phosphate hydrolase
   Diacetylchitobiose-6-phosphate + H2O => N-Acetyl-D-glucosamine + N-Acetyl-D-glucosamine 6-phosphate  (cytosol)

43. 2,4-dihydroxyhept-2-ene-1,7-dioic acid aldolase, EC 4.1.2.52
   2,4-Dihydroxyhept-2-enedioate => Pyruvate + Succinic semialdehyde  (cytosol)

44. D(-)-tartrate dehydratase, EC 4.2.1.81
   D-tartrate => H2O + Oxaloacetate  (cytosol)
   Genes: NP_230944.1

45. Fatty acid oxidation (Butanoyl-CoA )
   Butanoyl-CoA + FAD + H2O + NAD+ => Acetoacetyl-CoA + FADH2 + H+ + NADH  (cytosol)
   Genes: NP_231862.1 and NP_232384.1

46. Beta-fructofuranosidase, EC 3.2.1.26
   H2O + Sucrose 6-phosphate => D-Fructose + D-Glucose 6-phosphate  (cytosol)
   Genes: NP_233044.1

47. Hexokinase (D-fructose:ATP), EC 2.7.1.4
   ATP + D-Fructose => ADP + D-Fructose 6-phosphate + H+  (cytosol)
   Genes: NP_229926.1 or NP_233045.1

48. Fructose-1-phosphate kinase, EC 2.7.1.56
   ATP + D-Fructose 1-phosphate => ADP + D-Fructose 1,6-bisphosphate + H+  (cytosol)
   Genes: NP_232908.1

49. Glycerol-2-phosphate phosphatase, EC 3.1.3.19
   Glycerol 2-phosphate + H2O => Glycerol + Phosphate  (cytosol)
   Genes: NP_230394.2

50. Glycerol kinase, EC 2.7.1.30
   ATP + Glycerol => ADP + Glycerol 3-phosphate + H+  (cytosol)
   Genes: NP_233131.1

51. Glycerol-3-phosphate dehydrogenase (NADP), EC 1.1.1.94
   Glycerol 3-phosphate + NADP+ <=> Dihydroxyacetone phosphate + H+ + NADPH  (cytosol)
   Genes: NP_232279.1

52. Tagatose-bisphosphate aldolase, EC 4.1.2.40
   D-Tagatose 1,6-biphosphate <=> Dihydroxyacetone phosphate + Glyceraldehyde 3-phosphate  (cytosol)

53. Galactokinase, EC 2.7.1.6
   ATP + D-Galactose <=> ADP + Alpha-D-Galactose 1-phosphate + H+  (cytosol)
   Genes: NP_231235.1

54. Aldose-1-epimerase, EC 5.1.3.3
   Beta D-Galactose => D-Galactose  (periplasm)
   Genes: NP_231234.2

55. Galactitol-1-phosphate dehydrogenase, EC 1.1.1.251, 1.1.1.
   Galactitol 1-phosphate + NAD+ <=> H+ + NADH + D-Tagatose 6-phosphate  (cytosol)

56. Phosphofructokinase, EC 2.7.1.56
   ATP + D-Tagatose 6-phosphate => ADP + H+ + D-Tagatose 1,6-biphosphate  (cytosol)
   Genes: NP_232317.1 or NP_232908.1

57. Gluconokinase, EC 2.7.1.12
   ATP + D-Gluconate => 6-Phospho-D-gluconate + ADP + H+  (cytosol)
   Genes: NP_229942.1

58. Hydroxypyruvate reductase (NADH), EC 1.1.1.81
   H+ + Hydroxypyruvate + NADH => (R)-Glycerate + NAD+  (cytosol)
   Genes: NP_232133.1 or NP_233019.1

59. Ketoinositol reductase
   Myo-Inositol + NADP+ <=> H+ + NADPH + 2-Inosose  (cytosol)
   Genes: NP_233430.1

60. Lactaldehyde dehydrogenase, EC 1.2.1.22
   H2O + L-Lactaldehyde + NAD+ => 2 H+ + L-Lactate + NADH  (cytosol)
   Genes: NP_231453.1 or NP_231667.1

61. Lacaldehyde reductase (S-propane-1,2-diol forming), EC 1.1.1.77
   H+ + L-Lactaldehyde + NADH <=> (S)-Propane-1,2-diol + NAD+  (cytosol)
   Genes: NP_230792.1

62. 2-Oxobutanoate formate lyase, EC 2.3.1.54
   2-Oxobutanoate + CoA => Formate + Propanoyl-CoA  (cytosol)
   Genes: NP_231500.2 or NP_231991.1 or (NP_231500.2 and NP_231503.1) or (NP_231500.2 and NP_231503.1 and NP_231991.1)

63. Phosphoglycolate phosphatase, EC 3.1.3.18
   2-Phosphoglycolate + H2O => Glycolate + Phosphate  (cytosol)
   Genes: NP_229787.1 or NP_232252.1 or NP_232503.1

64. Phosphomannomutase, EC 5.4.2.8
   D-Mannose 1-phosphate <=> D-Mannose 6-phosphate  (cytosol)
   Genes: NP_229899.1 or NP_230260.1 or NP_233423.1

65. Phosphopentomutase, EC 5.4.2, 5.4.2.2, 5.4.2.7
   Alpha-D-Ribose 1-phosphate <=> Alpha-D-Ribose 5-phosphate  (cytosol)
   Genes: NP_230260.1 or NP_231978.1 or NP_233423.1

66. Phosphopentomutase 2 (deoxyribose), EC 5.4.2.7
   2-Deoxy-D-ribose 1-phosphate <=> 2-Deoxy-D-ribose 5-phosphate  (cytosol)
   Genes: NP_231978.1

67. Deoxyribose-phosphate aldolase, EC 4.1.2.4
   2-Deoxy-D-ribose 5-phosphate => Acetaldehyde + Glyceraldehyde 3-phosphate  (cytosol)
   Genes: NP_231980.1

68. Aldehyde dehydrogenase (acetaldehyde, NAD), EC 1.2.1.5
   Acetaldehyde + H2O + NAD+ => Acetate + 2 H+ + NADH  (cytosol)
   Genes: NP_231453.1

69. Aldehyde dehydrogenase (acetaldehyde, NADP), EC 1.2.1.5
   Acetaldehyde + H2O + NADP+ => Acetate + 2 H+ + NADPH  (cytosol)
   Genes: NP_231453.1

70. Ribokinase, EC 2.7.1.15
   ATP + D-Ribose => ADP + H+ + Alpha-D-Ribose 5-phosphate  (cytosol)
   Genes: NP_232532.1

71. Sucrose hydrolyzing enzyme, EC 3.2.1.48
   H2O + Sucrose => D-Fructose + D-Glucose  (cytosol)
   Genes: NP_233044.1

72. Trehalose-6-phosphate hydrolase, EC 3.2.1.93
   H2O + Alpha,alpha'-Trehalose 6-phosphate => D-Glucose 6-phosphate + D-Glucose  (cytosol)
   Genes: NP_230558.1

73. UDP-N-acetyl-D-galactosamine pyrophosphohydrolase (periplasm), EC 3.6.1.45
   H2O + UDP-N-acetyl-D-galactosamine => N-Acetyl-D-galactosamine 1-phosphate + 2 H+ + UMP  (periplasm)
   Genes: NP_231805.1

74. UDP-N-acetyl-D-glucosamine pyrophosphohydrolase (periplasm), EC 3.6.1.45
   H2O + UDP-N-acetyl-D-glucosamine => N-Acetyl-D-glucosamine 1-phosphate + 2 H+ + UMP  (periplasm)
   Genes: NP_231805.1

75. UDPgalactose pyrophosphohydrolase, EC 3.6.1.45
   H2O + UDPgalactose => Alpha-D-Galactose 1-phosphate + 2 H+ + UMP  (periplasm)
   Genes: NP_231805.1

76. UDPglucose pyrophosphohydrolase, EC 3.6.1.9
   H2O + UDPglucose => D-Glucose 1-phosphate + 2 H+ + UMP  (periplasm)
   Genes: NP_231805.1

77. UDP-D-glucuronate pyrophosphohydrolase (periplasm)
   H2O + UDP-D-glucuronate => D-Glucuronate 1-phosphate + 2 H+ + UMP  (periplasm)
   Genes: NP_231805.1